EMBL GEMs Coxiella like endosymbiont CRt: genome-scale metabolic model of Coxiella like endosymbiont CRt
Built automatically with CarveMe from the RefSeq genome (Machado et al. 2018, PMID 30192979).

The model has 943 reactions, 767 metabolites and 269 genes. Metabolites by compartment: cytosol 559, periplasm 120, extracellular space 88.
The model file names no subsystems; reactions are grouped by the subsystem or pathway that their identifiers have in BiGG, VMH, KEGG or MetaCyc, so a group may be only a fragment of its pathway.

Subsystems (reactions, genes):
- Glycerophospholipid metabolism: 123, 10
- Cell Envelope Biosynthesis: 94, 27
- Exchange and demand reactions: 90, 0
- Cofactor and Prosthetic Group Biosynthesis: 78, 53
- Nucleotide Salvage Pathway: 66, 22
- Transport, Inner Membrane: 52, 5
- Transport: 45, 5
- Lipopolysaccharide Biosynthesis / Recycling: 33, 16
- Transport, extracellular: 30, 4
- Membrane Lipid Metabolism: 23, 11
- Transport, Outer Membrane Porin: 19, 0
- Alternate Carbon Metabolism: 18, 9
- Purine and Pyrimidine Biosynthesis: 15, 10
- Inorganic Ion Transport and Metabolism: 14, 5
- Tyrosine, Tryptophan, and Phenylalanine Metabolism: 12, 7
- Murein Biosynthesis: 12, 3
- Citric Acid Cycle: 11, 14
- Reactions with no subsystem: 11, 5
- Glycolysis / Gluconeogenesis: 11, 12
- PHAs Metabolism: 10, 1
- Murein Recycling: 10, 5
- Cysteine Metabolism: 10, 9
- Threonine and Lysine Metabolism: 10, 6
- Oxidative Phosphorylation: 10, 13
- Arginine and proline metabolism: 8, 8
- Folate Metabolism: 8, 4
- Valine, leucine, and isoleucine metabolism: 7, 5
- Pentose phosphate pathway: 7, 5
- Aromatic Compounds Degradation, Nicotinic acid pathway: 6, 0
- Sterol Biosynthesis: 6, 3
- Glycine and Serine Metabolism: 6, 9
- Methionine Metabolism: 5, 2
- Alanine and Aspartate Metabolism: 4, 5
- NAD Metabolism: 4, 3
- Pyrimidine catabolism: 3, 0
- Fatty Acid Metabolism: 3, 0
- Glycine, serine, alanine, and threonine metabolism: 3, 2
- Anaplerotic Reactions: 3, 3
- Central Metabolism: 2, 1
- Transport, Outer Membrane: 2, 0
- Lipids: 2, 0
- TCA cycle: 2, 1
- Aromatic Compound degradation: 2, 0
- Nucleotides: 2, 1
- Pyrimidine metabolism: 2, 1
- Amino acids and related molecules: 2, 1
- Riboflavin metabolism: 2, 2
- Polyprenyl Metabolism: 2, 1
- Energy Metabolism: 2, 1
- Putative Transporters: 2, 1
- Galactose metabolism: 2, 0
- Glutamate metabolism: 2, 2
- Biomass and maintenance functions: 2, 2
- Gluconeogenesis: 2, 1
- Pentose and glucuronate interconversions: 2, 0
- Sulfur metabolism: 2, 0
- Aminosugars metabolism: 1, 0
- Fatty Acid Degradation: 1, 1
- Nucleotides and nucleic acids: 1, 0
- Purine metabolism: 1, 0
- IMP Biosynthesis: 1, 0
- Amino Acid Metabolism: 1, 1
- Stickland Reaction: 1, 0
- Glycine, serine and threonine metabolism: 1, 0
- UTP/CTP de novo Synthesis: 1, 0
- Glycerolipid metabolism: 1, 0
- Nitrogen metabolism: 1, 1
- Glutathione metabolism: 1, 0
- Butanoate metabolism: 1, 0
- Terpenoid backbone biosynthesis: 1, 1
- Carbohydrates and related molecules: 1, 0
- Nucleotide Metabolism: 1, 1
- Inositol phosphate metabolism: 1, 0
- Respiratory chain: 1, 0
- Nicotinate and nicotinamide metabolism: 1, 1
- Nitrite metabolism: 1, 1
- Pyruvate metabolism: 1, 1
- Vitamins and Cofactor Biosynthesis: 1, 1
- Histidine metabolism: 1, 1
- Vitamin B6 metabolism: 1, 2
- Pyridoxine Metabolism: 1, 1
- Cofactor and Prosthetic Group Metabolism: 1, 2
- Aminosugar metabolism: 1, 1

Biomass reaction Biomass reaction: 0.000215957 10-Formyltetrahydrofolate + 0.497466 L-Alanine + 0.000215957 S-Adenosyl-L-methionine + 0.286451 L-Arginine + 0.233442 L-Asparagine + 0.233442 L-Aspartate + 52.4155 ATP + 0.00504062 Calcium + 0.00504062 Chloride + 0.000557809 Coenzyme A + 9.68419e-05 Co2+ + 0.129292 CTP + 0.000686609 Cu2+ + 0.0886878 L-Cysteine + 0.0253397 DATP + 0.0261638 DCTP + 0.0261638 DGTP + 0.0253397 DTTP + 0.000215957 Flavin adenine dinucleotide oxidized + 0.00650293 Fe2+ + 0.00756142 Fe3+ + 0.254849 L-Glutamine + 0.254849 L-Glutamate + 0.59329 Glycine + 0.208303 GTP + 47.0666 H2O + 0.0917461 L-Histidine + 0.281354 L-Isoleucine + 0.189029 Potassium + 0.436303 L-Leucine + 0.332324 L-Lysine + 0.148832 L-Methionine + 0.00840103 Magnesium + 0.000215957 5,10-Methylenetetrahydrofolate + 0.000669178 Mn2+ + 9.68419e-05 Menaquinol 8 + 0.00177318 Nicotinamide adenine dinucleotide + 0.000432883 Nicotinamide adenine dinucleotide phosphate + 0.179414 L-Phenylalanine + 0.214074 L-Proline + 0.000215957 Pyridoxal 5'-phosphate + 0.000215957 Riboflavin + 0.208977 L-Serine + 0.004201 Sulfate + 0.000215957 5,6,7,8-Tetrahydrofolate + 0.000215957 Thiamine diphosphate + 0.245675 L-Threonine + 0.0550478 L-Tryptophan + 0.133541 L-Tyrosine + 0.0968419 Undecaprenyl-diphospho-N-acetylmuramoyl-(N-acetylglucosamine)-L-ala-D-glu-meso-2,6-diaminopimeloyl-D-ala-D-ala + 0.139553 UTP + 0.409798 L-Valine + 0.000330231 Zinc => 52.2462 ADP + 52.2462 H+ + 52.242 Phosphate + 0.749462 Diphosphate